alpha-Linolenic acid metabolism in Acaryochloris marina (strain MBIC 11017)
Subsystem of Path2Models BMID000000140669, a genome-scale metabolic model of Acaryochloris marina (strain MBIC 11017). It holds 10 reactions and 6 genes.
The model assigns no subsystems; reactions are grouped by the KEGG pathway of their KEGG reaction, so a group may be only a fragment of its pathway. Arrows are two-way because the pipeline did not curate directions.

- CoA + OPC4-3-ketoacyl-CoA <-> acetyl-CoA(4-) + jasmonoyl-CoA in the intracellular. R07899 (EC 2.3.1.16), encoded by AM1_2149.
- CoA + OPC6-3-ketoacyl-CoA <-> acetyl-CoA(4-) + OPC4-CoA in the intracellular. R07895 (EC 2.3.1.16), encoded by AM1_2149.
- CoA + OPC8-3-ketoacyl-CoA <-> acetyl-CoA(4-) + OPC6-CoA in the intracellular. R07891 (EC 2.3.1.16), encoded by AM1_2149.
- H2O + OPC4-trans-2-enoyl-CoA <-> OPC4-3-hydroxyacyl-CoA in the intracellular. R07897 (EC 4.2.1.17, 4.2.1.74), encoded by MetaCyc_GCZJ_1611_MONOMER.
- H(+) + NADH(2-) + OPC4-3-ketoacyl-CoA <-> OPC4-3-hydroxyacyl-CoA + NAD(+) in the intracellular. R07898 (EC 1.1.1.211, 1.1.1.35), encoded by MetaCyc_GCZJ_2138_MONOMER.
- H(+) + NADH(2-) + OPC8-3-ketoacyl-CoA <-> OPC8-3-hydroxyacyl-CoA + NAD(+) in the intracellular. R07890 (EC 1.1.1.211, 1.1.1.35), encoded by MetaCyc_GCZJ_2138_MONOMER.
- H2O + OPC8-trans-2-enoyl-CoA <-> OPC8-3-hydroxyacyl-CoA in the intracellular. R07889 (EC 4.2.1.17, 4.2.1.74), encoded by MetaCyc_GCZJ_1611_MONOMER.
- H(+) + NADH(2-) + OPC6-3-ketoacyl-CoA <-> OPC6-3-hydroxyacyl-CoA + NAD(+) in the intracellular. R07894 (EC 1.1.1.211, 1.1.1.35), encoded by MetaCyc_GCZJ_2138_MONOMER.
- H2O + OPC6-trans-2-enoyl-CoA <-> OPC6-3-hydroxyacyl-CoA in the intracellular. R07893 (EC 4.2.1.17, 4.2.1.74), encoded by MetaCyc_GCZJ_1611_MONOMER.
- dioxygen + alpha-linolenate <-> (9Z,11E,13S,15Z)-13-hydroperoxyoctadeca-9,11,15-trienoate in the intracellular. R07869 (EC 1.13.11.12), encoded by MetaCyc_GCZJ_809_MONOMER or MetaCyc_GCZJ_3551_MONOMER or MetaCyc_GCZJ_3890_MONOMER.